Lysine degradation in Streptococcus pyogenes serotype M18 (strain MGAS8232)
Subsystem of Path2Models BMID000000141463, a genome-scale metabolic model of Streptococcus pyogenes serotype M18 (strain MGAS8232). It holds 3 reactions and 3 genes.
The model assigns no subsystems; reactions are grouped by the KEGG pathway of their KEGG reaction, so a group may be only a fragment of its pathway. Arrows are two-way because the pipeline did not curate directions.

1. Acetyl-CoA:acetyl-CoA C-acetyltransferase, EC 2.3.1.16, 2.3.1.9
   CoA + acetoacetyl-CoA(4-) <=> 2 acetyl-CoA(4-)  (intracellular)
   Genes: spyM18_0136 or spyM18_1645

2. R04313, EC 3.4.-.-
   2 H2O + Protein N6,N6,N6-trimethyl-L-lysine <=> N(6),N(6),N(6)-trimethyl-L-lysine + 2 protein polypeptide chain  (intracellular)
   Genes: spyM18_2126

3. (S)-3-Hydroxybutanoyl-CoA hydro-lyase, EC 4.2.1.-, 4.2.1.116, 4.2.1.17, 4.2.1.55
   H2O + crotonoyl-CoA(4-) <=> (S)-3-hydroxybutanoyl-CoA(4-)  (intracellular)

Genes: spyM18_0136, spyM18_1645, spyM18_2126